One subsystem of allOutput (diCenzo-GC/S_meliloti_pSymA_swapping), a genome-scale metabolic model of an organism or community that the file does not name: 5 reactions and 2 genes.
The model file names no subsystems; reactions are grouped by the subsystem or pathway that their identifiers have in BiGG, VMH, KEGG or MetaCyc, so a group may be only a fragment of its pathway.

1. L-Arabinose:NAD+ 1-oxidoreductase, EC 1.1.1.46
   NAD + L-Arabinose <=> NADH + H+ + L-Arabinono-1,4-lactone  (cytosol)
   Genes: unknown gene

2. L-Arabinono-1,4-lactone lactonohydrolase, EC 3.1.1.15
   H2O + L-Arabinono-1,4-lactone <=> H+ + L-Arabinonate  (cytosol)
   Genes: unknown gene

3. L-Arabinonate hydro-lyase, EC 4.2.1.25
   L-Arabinonate => H2O + 2-Dehydro-3-deoxy-L-pentonate  (cytosol)
   Genes: Annotation_Ak83.CDS.10014

4. 2-Dehydro-3-deoxy-L-arabinonate hydro-lyase, EC 4.2.1.141, 4.2.1.43
   2-Dehydro-3-deoxy-L-pentonate <=> H2O + 2,5-Dioxopentanoate  (cytosol)
   Genes: unknown gene

5. 5-Dehydro-4-deoxy-D-glucarate hydro-lyase (decarboxylating), EC 4.2.1.41
   H+ + 5-Dehydro-4-deoxy-D-glucarate => H2O + CO2 + 2,5-Dioxopentanoate  (cytosol)
   Genes: Annotation_Ak83.CDS.8557

Subsystem: Ascorbate and aldarate metabolism